A KEGG organism pathway
Organism: Bradyrhizobium genosp. L (Prokaryotes > Bacteria > Alphaproteobacteria > Bradyrhizobium)
Projected from a reference pathway through KEGG orthologs, so not all of it need apply to this organism.

Reactions:
  L-Tyrosine <=> 3-(4-Hydroxyphenyl)pyruvate. L-Tyrosine + 2-Oxoglutarate <=> 3-(4-Hydroxyphenyl)pyruvate + L-Glutamate (R00734, EC 2.6.1.1, 2.6.1.9). Catalysed by aspartate aminotransferase: IC762_14670, IC762_29170; histidinol-phosphate aminotransferase: IC762_28245, IC762_31540.
  Prephenate => 3-(4-Hydroxyphenyl)pyruvate. Prephenate + NAD+ <=> 3-(4-Hydroxyphenyl)pyruvate + CO2 + NADH + H+ (R01728, EC 1.3.1.12). Catalysed by cyclohexadieny/prephenate dehydrogenase: IC762_31545.

Name of this pathway: Novobiocin biosynthesis - Bradyrhizobium genosp. L
KEGG pathway bgk00401
Class: Metabolism > Biosynthesis of other secondary metabolites
